Cyanoamino acid metabolism - Ralstonia pseudosolanacearum FQY_4
KEGG pathway rse00460
Organism: Ralstonia pseudosolanacearum FQY_4 (Prokaryotes > Bacteria > Betaproteobacteria > Ralstonia)
Derived from the reference map by orthology, which does not show that the pathway is active here.
Class: Metabolism > Metabolism of other amino acids

## Reactions
- alpha-Aminopropiononitrile => Alanine. alpha-Aminopropiononitrile + 2 H2O <=> Alanine + Ammonia (R03542, EC 3.5.5.1). Catalysed by nitrilase: F504_1566.
- gamma-Amino-gamma-cyanobutanoate => Glutamate. gamma-Amino-gamma-cyanobutanoate + 2 H2O <=> Glutamate + Ammonia (R01887, EC 3.5.5.1). Catalysed by nitrilase: F504_1566.
- L-Asparagine => L-Aspartate. L-Asparagine + H2O <=> L-Aspartate + Ammonia (R00485, EC 3.5.1.1). Catalysed by L-asparaginase: F504_1337; L-asparaginase / beta-aspartyl-peptidase: F504_1421.
- 3-Cyano-L-alanine => gamma-Glutamyl-beta-cyanoalanine. 3-Cyano-L-alanine + L-Glutamate <=> gamma-Glutamyl-beta-cyanoalanine + H2O (R03970, EC 2.3.2.2). Catalysed by gamma-glutamyltranspeptidase / glutathione hydrolase: F504_2443, F504_2854, F504_3715.
- 3-Aminopropiononitrile => gamma-Glutamyl-beta-aminopropiononitrile. 3-Aminopropiononitrile + L-Glutamate <=> gamma-Glutamyl-beta-aminopropiononitrile + H2O (R03971, EC 2.3.2.2). Catalysed by gamma-glutamyltranspeptidase / glutathione hydrolase: F504_2443, F504_2854, F504_3715.
- Glycine <=> L-Serine. 5,10-Methylenetetrahydrofolate + Glycine + H2O <=> Tetrahydrofolate + L-Serine (R00945, EC 2.1.2.1). Catalysed by glycine hydroxymethyltransferase: F504_747.
